iMM904 (cselig/COBRApy_tools): genome-scale metabolic model of Saccharomyces cerevisiae S288C
File Yeast_YPGly_Medium.xml in the GitHub repository cselig/COBRApy_tools.

The model has 1575 reactions, 1392 metabolites and 904 genes. Metabolites by compartment: cytosol 634, extra_organism 328, mitochondria 241, peroxisome 80, nucleus 40, endoplasmic_Reticulum 28, vacuole 24, Golgi_Apparatus 17.

Subsystems (reactions, genes):
- Exchange and demand reactions: 164, 0
- Transport  Extracellular: 154, 100
- Transport  Mitochondrial: 121, 21
- Nucleotide Salvage Pathway: 83, 30
- Sphingolipid Metabolism: 63, 21
- Fatty Acid  Biosynthesis: 63, 22
- Purine and Pyrimidine Biosynthesis: 52, 49
- Sterol Metabolism: 49, 32
- Tyrosine  Tryptophan  and Phenylalanine Metabolism: 44, 35
- Transport  Peroxisomal: 44, 4
- Phospholipid Biosynthesis: 44, 39
- Fatty Acid Degradation: 42, 7
- tRNA charging: 35, 37
- Arginine and Proline Metabolism: 33, 25
- Transport  Nuclear: 28, 0
- Alternate Carbon Metabolism: 27, 42
- Complex Alcohol Metabolism: 27, 18
- Folate Metabolism: 26, 21
- Transport  Vacuolar: 26, 10
- NAD Biosynthesis: 24, 13
- GlycolysisGluconeogenesis: 22, 29
- Pantothenate and CoA Biosynthesis: 21, 14
- Methionine Metabolism: 20, 16
- Threonine and Lysine Metabolism: 19, 12
- Valine  Leucine  and Isoleucine Metabolism: 19, 10
- Glycine and Serine Metabolism: 19, 17
- Oxidative Phosphorylation: 19, 75
- Pyruvate Metabolism: 18, 21
- Quinone Biosynthesis: 17, 9
- Glutamate metabolism: 17, 18
- Transport  Endoplasmic Reticular: 16, 0
- Riboflavin Metabolism: 14, 11
- Thiamine Metabolism: 14, 6
- Histidine Metabolism: 14, 16
- Other Amino Acid Metabolism: 13, 19
- Citric Acid Cycle: 13, 22
- Porphyrin and Chlorophyll Metabolism: 13, 14
- Galactose metabolism: 13, 12
- Pentose Phosphate Pathway: 13, 16
- Glycerolipid Metabolism: 12, 18
- Other: 10, 11
- Cysteine Metabolism: 10, 10
- Anaplerotic reactions: 10, 11
- Alanine and Aspartate Metabolism: 9, 11
- Pyridoxine Metabolism: 9, 2
- Phospholipid Metabolism: 8, 7
- Glycoprotein Metabolism: 7, 16
- Transport  Golgi Apparatus: 6, 2
- Fructose and Mannose Metabolism: 6, 6
- Glutamine Metabolism: 4, 6
- Nitrogen Metabolism: 3, 4
- Arabinose Metabolism: 3, 3
- Fatty Acid Metabolism: 3, 3
- Xylose Metabolism: 3, 3
- Starch and Sucrose Metabolism: 2, 4
- Asparagine metabolism: 2, 5
- Methane Metabolism: 2, 4
- Anaplerotic Reactions: 1, 2
- Taurine Metabolism: 1, 1
- Reactions with no subsystem: 1, 0

Biomass reaction biomass_published: 1.1348 1 3 beta D Glucan [cytosol] + 0.4588 L Alanine [cytosol] + 0.046 AMP [cytosol] + 0.1607 L Arginine [cytosol] + 0.1017 L Asparagine [cytosol] + 0.2975 L Aspartate [cytosol] + 59.276 ATP [cytosol] + 1e-06 cAMP [cytosol] + 1e-06 Chitin monomer [cytosol] + 0.0447 CMP [cytosol] + 1e-06 Coenzyme A [cytosol] + 0.0066 L Cysteine [cytosol] + 0.0036 dAMP [cytosol] + 0.0024 dCMP [cytosol] + 0.0024 dGMP [cytosol] + 0.0036 dTMP [cytosol] + 0.0007 Ergosterol [cytosol] + 1e-06 Flavin adenine dinucleotide oxidized [cytosol] + 0.1054 L Glutamine [cytosol] + 0.3018 L Glutamate [cytosol] + 0.2904 Glycine [cytosol] + 0.5185 glycogen [cytosol] + 0.046 GMP [cytosol] + 1e-06 Reduced glutathione [cytosol] + 59.276 H2O [cytosol] + 0.0663 L Histidine [cytosol] + 0.1927 L Isoleucine [cytosol] + 0.2964 L Leucine [cytosol] + 0.2862 L Lysine [cytosol] + 0.8079 Mannan [cytosol] + 0.0507 L Methionine [cytosol] + 1e-06 Nicotinamide adenine dinucleotide [cytosol] + 6e-06 Phosphatidate yeast specific [cytosol] + 6e-05 Phosphatidylcholine yeast specific [cytosol] + 4.5e-05 phosphatidylethanolamine yeast specific [cytosol] + 0.1339 L Phenylalanine [cytosol] + 1e-06 Protoheme [mitochondria] + 0.1647 L Proline [cytosol] + 1.7e-05 phosphatidylserine yeast specific [cytosol] + 5.3e-05 phosphatidyl 1D myo inositol yeast specific [cytosol] + 1e-06 Ubiquinone 6 [mitochondria] + 0.00099 Riboflavin [cytosol] + 0.1854 L Serine [cytosol] + 0.02 Sulfate [cytosol] + 1e-06 5 6 7 8 Tetrahydrofolate [cytosol] + 1e-06 Thiamin triphosphate [cytosol] + 0.1914 L Threonine [cytosol] + 0.0234 Trehalose [cytosol] + 6.6e-05 triglyceride yeast specific [cytosol] + 0.0284 L Tryptophan [cytosol] + 0.102 L Tyrosine [cytosol] + 0.0599 UMP [cytosol] + 0.2646 L Valine [cytosol] + 0.0015 zymosterol [cytosol] => 59.276 ADP [cytosol] + 58.7 H [cytosol] + 59.305 Phosphate [cytosol]